KBase model GCF_000157355.2: Oxidative Phosphorylation
Organism: Enterococcus casseliflavus EC20
8 reactions and 7 genes.
The model file names no subsystems; reactions are grouped by the subsystem or pathway that their identifiers have in BiGG, VMH, KEGG or MetaCyc, so a group may be only a fragment of its pathway.

1. hydrogenase (ubiquinone-8: 2 protons), EC 1.18.99.1
   2 H+ [cytosol] + H2 [cytosol] + Ubiquinone-8 [cytosol] → 2 H+ [extracellular space] + Ubiquinol-8 [cytosol]
   Genes: ECBG_RS00340

2. quinone reductase, EC 1.6.5.2, 1.6.5.3
   NADH + H+ + 2-Demethylmenaquinone 8 → NAD + 2-Demethylmenaquinol 8  (cytosol)
   Genes: ECBG_RS00370 and ECBG_RS05405

3. NADH dehydrogenase (demethylmenaquinone-8 & 2.8 protons), EC 1.6.5.3
   NADH [cytosol] + 3.8 H+ [cytosol] + 2-Demethylmenaquinone 8 [cytosol] ⇌ NAD [cytosol] + 2.8 H+ [extracellular space] + 2-Demethylmenaquinol 8 [cytosol]
   Genes: ECBG_RS13470

4. lactate oxidation, EC 1.1.2.3
   L-Lactate + Ubiquinone-8 → Pyruvate + Ubiquinol-8  (cytosol)
   Genes: ECBG_RS03740 and ECBG_RS14670

5. NADH dehydrogenase (menaquinone-8 & 0 protons), EC 1.6.5.3
   NADH + H+ + Menaquinone 8 → NAD + Menaquinol 8  (cytosol)
   Genes: ECBG_RS00370 and ECBG_RS05405

6. cytochrome oxidase bd (menaquinol-8: 2 protons)
   0.5 O2 [cytosol] + 2 H+ [cytosol] + Menaquinol 8 [cytosol] → H2O [cytosol] + 2 H+ [extracellular space] + Menaquinone 8 [cytosol]
   Genes: ECBG_RS00340 or ECBG_RS00345

7. NADH dehydrogenase (menaquinone-8 & 2 protons), EC 1.6.5.3
   NADH [cytosol] + 3 H+ [cytosol] + Menaquinone 8 [cytosol] → NAD [cytosol] + 2 H+ [extracellular space] + Menaquinol 8 [cytosol]
   Genes: ECBG_RS13470

8. L-Lactate dehydrogenase (menaquinone), EC 1.1.2.3
   L-Lactate + Menaquinone 8 → Pyruvate + Menaquinol 8  (cytosol)
   Genes: ECBG_RS03740 and ECBG_RS14670